# Microbial metabolism in diverse environments - Alloalcanivorax xenomutans (part 1 of 2)
KEGG pathway axe01120
Organism: Alloalcanivorax xenomutans (Prokaryotes > Bacteria > other Gammaproteobacteria > Alloalcanivorax)
Genes are placed on KEGG's reference pathway by orthology. The organism may not use every step.
Class: Pathway map

Methylcitrate cycle (module M00982, complete in this genome):
(1) Oxaloacetate + Propanoyl-CoA <=> 2-Methylcitrate. 2-Methylcitrate + CoA <=> Propanoyl-CoA + Oxaloacetate + H2O (R00931, EC 2.3.3.5). Catalysed by 2-methylcitrate synthase: P40_11340.
(2) 2-Methylcitrate <=> 2-Methyl-trans-aconitate. 2-Methylcitrate <=> 2-Methyl-trans-aconitate + H2O (R11263, EC 4.2.1.117). Catalysed by 2-methylcitrate dehydratase (2-methyl-trans-aconitate forming): P40_11335.
(3) 2-Methyl-trans-aconitate <=> (Z)-But-2-ene-1,2,3-tricarboxylate (R11264, EC 5.3.3.-). Catalysed by 2-methylaconitate isomerase: P40_11330.
Alternative to steps 2-3: 2-Methylcitrate <=> (Z)-But-2-ene-1,2,3-tricarboxylate. 2-Methylcitrate <=> (Z)-But-2-ene-1,2,3-tricarboxylate + H2O (R04424, EC 4.2.1.79). Catalysed by 2-methylcitrate dehydratase: prpD (P40_11325).
(4) (Z)-But-2-ene-1,2,3-tricarboxylate <=> (2S,3R)-3-Hydroxybutane-1,2,3-tricarboxylate. (2S,3R)-3-Hydroxybutane-1,2,3-tricarboxylate <=> (Z)-But-2-ene-1,2,3-tricarboxylate + H2O (R04425, EC 4.2.1.99). Catalysed by aconitate hydratase 2 / 2-methylisocitrate dehydratase: P40_11540; aconitate hydratase A / 2-methylisocitrate dehydratase: P40_15475.
(5) (2S,3R)-3-Hydroxybutane-1,2,3-tricarboxylate <=> Succinate. (2S,3R)-3-Hydroxybutane-1,2,3-tricarboxylate <=> Pyruvate + Succinate (R00409, EC 4.1.3.30). Catalysed by isocitrate/methylisocitrate lyase: P40_15870; methylisocitrate lyase: prpB (P40_11345).
(6) Succinate <=> Fumarate. Quinone + Succinate <=> Hydroquinone + Fumarate (R02164, EC 1.3.5.1). Catalysed by succinate dehydrogenase flavoprotein subunit: sdhA (P40_12980); succinate dehydrogenase iron-sulfur subunit: sdhB (P40_06075), sdhB (P40_12975); succinate dehydrogenase cytochrome b subunit: P40_12990; succinate dehydrogenase membrane anchor subunit: P40_12985.
(7) Fumarate <=> (S)-Malate. (S)-Malate <=> Fumarate + H2O (R01082, EC 4.2.1.2). Catalysed by fumarate hydratase, class I: P40_12455; fumarate hydratase, class II: aspA (P40_21670).
(8) (S)-Malate <=> Oxaloacetate. (S)-Malate + NAD+ <=> Oxaloacetate + NADH + H+ (R00342, EC 1.1.1.37). Catalysed by malate dehydrogenase: P40_11820.

Ectoine biosynthesis, aspartate => ectoine (module M00033, complete in this genome):
(1) L-Aspartate <=> 4-Phospho-L-aspartate. ATP + L-Aspartate <=> ADP + 4-Phospho-L-aspartate (R00480, EC 2.7.2.4). Catalysed by aspartate kinase: P40_14360.
(2) 4-Phospho-L-aspartate <=> L-Aspartate 4-semialdehyde. L-Aspartate 4-semialdehyde + Orthophosphate + NADP+ <=> 4-Phospho-L-aspartate + NADPH + H+ (R02291, EC 1.2.1.11). Catalysed by aspartate-semialdehyde dehydrogenase: P40_12800, P40_12805.
(3) L-Aspartate 4-semialdehyde <=> L-2,4-Diaminobutanoate. L-Glutamate + L-Aspartate 4-semialdehyde <=> 2-Oxoglutarate + L-2,4-Diaminobutanoate (R06977, EC 2.6.1.76). Catalysed by diaminobutyrate-2-oxoglutarate transaminase: P40_04180.
(4) L-2,4-Diaminobutanoate <=> N(gamma)-Acetyldiaminobutyrate. L-2,4-Diaminobutanoate + Acetyl-CoA <=> N(gamma)-Acetyldiaminobutyrate + CoA (R06978, EC 2.3.1.178). Catalysed by L-2,4-diaminobutyric acid acetyltransferase: P40_04185.
(5) N(gamma)-Acetyldiaminobutyrate <=> Ectoine. N(gamma)-Acetyldiaminobutyrate <=> H2O + Ectoine (R06979, EC 4.2.1.108). Catalysed by L-ectoine synthase: P40_04175.

Pentose phosphate pathway, non-oxidative phase, fructose-6P => ribose-5P (module M00007, complete in this genome):
(1) D-Fructose 6-phosphate + D-Glyceraldehyde 3-phosphate <=> D-Erythrose 4-phosphate + D-Xylulose 5-phosphate (R01067, EC 2.2.1.1). Catalysed by transketolase: P40_01275.
(2) D-Erythrose 4-phosphate + D-Fructose 6-phosphate <=> Sedoheptulose 7-phosphate + D-Glyceraldehyde 3-phosphate. Sedoheptulose 7-phosphate + D-Glyceraldehyde 3-phosphate <=> D-Erythrose 4-phosphate + D-Fructose 6-phosphate (R08575, EC 2.2.1.2). Catalysed by transaldolase: P40_11960.
(3) Sedoheptulose 7-phosphate + D-Glyceraldehyde 3-phosphate <=> D-Ribose 5-phosphate + D-Xylulose 5-phosphate (R01641, EC 2.2.1.1). Catalysed by transketolase: P40_01275.
(4) D-Xylulose 5-phosphate <=> D-Ribulose 5-phosphate. D-Ribulose 5-phosphate <=> D-Xylulose 5-phosphate (R01529, EC 5.1.3.1). Catalysed by ribulose-phosphate 3-epimerase: P40_04695.
(5) D-Ribulose 5-phosphate <=> D-Ribose 5-phosphate. D-Ribose 5-phosphate <=> D-Ribulose 5-phosphate (R01056, EC 5.3.1.6). Catalysed by ribose 5-phosphate isomerase A: P40_01320.

Homoprotocatechuate degradation, homoprotocatechuate => 2-oxohept-3-enedioate (module M00533, complete in this genome):
(1) 3,4-Dihydroxyphenylacetate <=> 2-Hydroxy-5-carboxymethylmuconate semialdehyde. 3,4-Dihydroxyphenylacetate + Oxygen <=> 2-Hydroxy-5-carboxymethylmuconate semialdehyde (R03303, EC 1.13.11.15). Catalysed by 3,4-dihydroxyphenylacetate 2,3-dioxygenase: P40_15430.
(2) 2-Hydroxy-5-carboxymethylmuconate semialdehyde <=> 5-Carboxymethyl-2-hydroxymuconate. 2-Hydroxy-5-carboxymethylmuconate semialdehyde + NAD+ + H2O <=> 5-Carboxymethyl-2-hydroxymuconate + NADH + H+ (R04418, EC 1.2.1.60). Catalysed by 5-carboxymethyl-2-hydroxymuconic-semialdehyde dehydrogenase: P40_15425.
(3) 5-Carboxymethyl-2-hydroxymuconate <=> 5-Carboxy-2-oxohept-3-enedioate (R04379, EC 5.3.3.10). Catalysed by 5-carboxymethyl-2-hydroxymuconate isomerase: P40_15435.
(4) 5-Carboxy-2-oxohept-3-enedioate <=> 2-Hydroxyhepta-2,4-dienedioate. 5-Carboxy-2-oxohept-3-enedioate <=> 2-Hydroxyhepta-2,4-dienedioate + CO2 (R04380, EC 4.1.1.68). Catalysed by 5-oxopent-3-ene-1,2,5-tricarboxylate decarboxylase / 2-hydroxyhepta-2,4-diene-1,7-dioate isomerase: P40_15415, P40_15420.
(5) 2-Hydroxyhepta-2,4-dienedioate <=> 2-Oxohept-3-enedioate. 2-Oxohept-3-enedioate <=> 2-Hydroxyhepta-2,4-dienedioate (R04134, EC 5.3.3.-). Catalysed by 5-oxopent-3-ene-1,2,5-tricarboxylate decarboxylase / 2-hydroxyhepta-2,4-diene-1,7-dioate isomerase: P40_15415, P40_15420.

Dissimilatory nitrate reduction, nitrate => ammonia (module M00530, complete in this genome):
(1) Nitrate <=> Nitrite. Nitrite + Acceptor + H2O <=> Nitrate + Reduced acceptor (R00798, EC 1.7.99.-). Catalysed by nitrate reductase / nitrite oxidoreductase, alpha subunit: narZ (P40_14245); nitrate reductase / nitrite oxidoreductase, beta subunit: narH (P40_14250); assimilatory nitrate reductase catalytic subunit: P40_02770; nitrate reductase gamma subunit: P40_14260. Alternatively: Nitrate + Hydroquinone <=> Nitrite + Quinone + H2O (R09497, EC 1.7.5.1). Catalysed by nitrate reductase / nitrite oxidoreductase, alpha subunit: narZ; nitrate reductase / nitrite oxidoreductase, beta subunit: narH; nitrate reductase gamma subunit: P40_14260.
(2) Nitrite <=> Ammonia. Ammonia + 3 NAD+ + 2 H2O <=> Nitrite + 3 NADH + 3 H+ (R00787, EC 1.7.1.15). Catalysed by nitrite reductase (NADH) large subunit: P40_13120; nitrite reductase (NADH) small subunit: P40_13115.

Reductive pentose phosphate cycle (Calvin cycle) (module M00165, partly present):
(1) CO2 + D-Ribulose 1,5-bisphosphate <=> 3-Phospho-D-glycerate. Reaction R00024. No gene is listed for this step.
(2) 3-Phospho-D-glycerate <=> 3-Phospho-D-glyceroyl phosphate. ATP + 3-Phospho-D-glycerate <=> ADP + 3-Phospho-D-glyceroyl phosphate (R01512, EC 2.7.2.3). Catalysed by phosphoglycerate kinase: P40_01285.
(3) 3-Phospho-D-glyceroyl phosphate <=> D-Glyceraldehyde 3-phosphate. D-Glyceraldehyde 3-phosphate + Orthophosphate + NAD+ <=> 3-Phospho-D-glyceroyl phosphate + NADH + H+ (R01061, EC 1.2.1.12). Catalysed by glyceraldehyde 3-phosphate dehydrogenase (phosphorylating): P40_01280, P40_08765.
(4) D-Glyceraldehyde 3-phosphate <=> Glycerone phosphate (R01015, EC 5.3.1.1). Catalysed by triosephosphate isomerase (TIM): P40_18695.
(5) D-Glyceraldehyde 3-phosphate + Glycerone phosphate <=> D-Fructose 1,6-bisphosphate. D-Fructose 1,6-bisphosphate <=> Glycerone phosphate + D-Glyceraldehyde 3-phosphate (R01068, EC 4.1.2.13). Catalysed by fructose-bisphosphate aldolase, class II: P40_01290.
(6) D-Fructose 1,6-bisphosphate <=> D-Fructose 6-phosphate. Reaction R00762. No gene is listed for this step.
(7) D-Fructose 6-phosphate + D-Glyceraldehyde 3-phosphate <=> D-Erythrose 4-phosphate + D-Xylulose 5-phosphate. Reaction R01067 (P40_01275), as in step 1 of module M00007.
(8) D-Erythrose 4-phosphate + Glycerone phosphate <=> Sedoheptulose 1,7-bisphosphate. Sedoheptulose 1,7-bisphosphate <=> Glycerone phosphate + D-Erythrose 4-phosphate (R01829, EC 4.1.2.13). Catalysed by fructose-bisphosphate aldolase, class II: P40_01290.
(9) From the product of step 7: D-Erythrose 4-phosphate + D-Fructose 6-phosphate <=> Sedoheptulose 7-phosphate + D-Glyceraldehyde 3-phosphate. Reaction R08575 (P40_11960), as in step 2 of module M00007.
(10) From the product of step 8: Sedoheptulose 1,7-bisphosphate <=> Sedoheptulose 7-phosphate. Reaction R01845. No gene is listed for this step.
(11) Sedoheptulose 7-phosphate + D-Glyceraldehyde 3-phosphate <=> D-Ribose 5-phosphate + D-Xylulose 5-phosphate. Reaction R01641 (P40_01275), as in step 3 of module M00007.
(12) D-Ribose 5-phosphate <=> D-Ribulose 5-phosphate. Reaction R01056 (P40_01320), as in step 5 of module M00007.
(13) From the product of step 11: D-Xylulose 5-phosphate <=> D-Ribulose 5-phosphate. Reaction R01529 (P40_04695), as in step 4 of module M00007.
(14) D-Ribulose 5-phosphate <=> D-Ribulose 1,5-bisphosphate. Reaction R01523. No gene is listed for this step.

Reductive citrate cycle (Arnon-Buchanan cycle) (module M00173, partly present):
(1) Acetyl-CoA <=> Pyruvate. Reaction R01196 or R10866. No gene is listed for this step.
(2) Pyruvate <=> Phosphoenolpyruvate. ATP + Pyruvate + H2O <=> AMP + Phosphoenolpyruvate + Orthophosphate (R00199, EC 2.7.9.2). Catalysed by pyruvate, water dikinase: P40_11300.
(3) Phosphoenolpyruvate <=> Oxaloacetate. Orthophosphate + Oxaloacetate <=> H2O + Phosphoenolpyruvate + CO2 (R00345, EC 4.1.1.31). Catalysed by phosphoenolpyruvate carboxylase: P40_15665.
(4) Oxaloacetate <=> (S)-Malate. Reaction R00342 (P40_11820), as in step 8 of module M00982.
(5) (S)-Malate <=> Fumarate. Reaction R01082 (P40_12455, aspA), as in step 7 of module M00982.
(6) Fumarate <=> Succinate. Reaction R02164 (sdhA, sdhB, P40_12990, P40_12985), as in step 6 of module M00982.
(7) Succinate <=> Succinyl-CoA. ATP + Succinate + CoA <=> ADP + Orthophosphate + Succinyl-CoA (R00405, EC 6.2.1.5). Catalysed by succinyl-CoA synthetase alpha subunit: P40_12950; succinyl-CoA synthetase beta subunit: sucC (P40_12955).
(8) Succinyl-CoA <=> 2-Oxoglutarate. Reaction R01197. No gene is listed for this step.
(9) 2-Oxoglutarate <=> Isocitrate. Isocitrate + NADP+ <=> 2-Oxoglutarate + CO2 + NADPH + H+ (R00267, EC 1.1.1.42). Catalysed by isocitrate dehydrogenase: P40_09425.
(10) Isocitrate <=> cis-Aconitate. Isocitrate <=> cis-Aconitate + H2O (R01900, EC 4.2.1.3). Catalysed by aconitate hydratase: P40_15475; aconitate hydratase 2 / 2-methylisocitrate dehydratase: P40_11540.
(11) cis-Aconitate <=> Citrate. Citrate <=> cis-Aconitate + H2O (R01325, EC 4.2.1.3). Catalysed by aconitate hydratase: P40_15475; aconitate hydratase 2 / 2-methylisocitrate dehydratase: P40_11540.
(12) Citrate <=> (3S)-Citryl-CoA. Reaction R01322. No gene is listed for this step.
(13) (3S)-Citryl-CoA <=> Oxaloacetate + Acetyl-CoA. Reaction R00354. No gene is listed for this step.

Phenylacetate degradation, phenylaxetate => acetyl-CoA/succinyl-CoA (module M00878, partly present):
(1) Phenylacetic acid <=> Phenylacetyl-CoA. ATP + Phenylacetic acid + CoA <=> AMP + Diphosphate + Phenylacetyl-CoA (R02539, EC 6.2.1.30). Catalysed by phenylacetate-CoA ligase: P40_04005.
(2) Phenylacetyl-CoA <=> 2-(1,2-Epoxy-1,2-dihydrophenyl)acetyl-CoA. Phenylacetyl-CoA + Oxygen + NADPH + H+ <=> 2-(1,2-Epoxy-1,2-dihydrophenyl)acetyl-CoA + H2O + NADP+ (R09838, EC 1.14.13.149). Catalysed by ring-1,2-phenylacetyl-CoA epoxidase subunit PaaA: P40_03870; ring-1,2-phenylacetyl-CoA epoxidase subunit PaaB: paaB (P40_03875); ring-1,2-phenylacetyl-CoA epoxidase subunit PaaC: P40_03880; ring-1,2-phenylacetyl-CoA epoxidase subunit PaaD: P40_03885; ring-1,2-phenylacetyl-CoA epoxidase subunit PaaE: P40_03890.
(3) 2-(1,2-Epoxy-1,2-dihydrophenyl)acetyl-CoA <=> 2-Oxepin-2(3H)-ylideneacetyl-CoA (R09837, EC 5.3.3.18). Catalysed by 2-(1,2-epoxy-1,2-dihydrophenyl)acetyl-CoA isomerase: P40_03990, P40_04555, P40_08985, P40_12615, P40_20525, P40_20545.
(4) 2-Oxepin-2(3H)-ylideneacetyl-CoA <=> 3-Oxo-5,6-dehydrosuberyl-CoA semialdehyde. 2-Oxepin-2(3H)-ylideneacetyl-CoA + H2O <=> 3-Oxo-5,6-dehydrosuberyl-CoA semialdehyde (R09836, EC 3.3.2.12). Catalysed by oxepin-CoA hydrolase / 3-oxo-5,6-dehydrosuberyl-CoA semialdehyde dehydrogenase: P40_03895.
(5) 3-Oxo-5,6-dehydrosuberyl-CoA semialdehyde <=> 3-Oxo-5,6-dehydrosuberyl-CoA. 3-Oxo-5,6-dehydrosuberyl-CoA semialdehyde + NADP+ + H2O <=> 3-Oxo-5,6-dehydrosuberyl-CoA + NADPH + H+ (R09820, EC 1.2.1.91). Catalysed by oxepin-CoA hydrolase / 3-oxo-5,6-dehydrosuberyl-CoA semialdehyde dehydrogenase: P40_03895.
(6) 3-Oxo-5,6-dehydrosuberyl-CoA <=> 5-Carboxy-2-pentenoyl-CoA. 3-Oxo-5,6-dehydrosuberyl-CoA + CoA <=> 5-Carboxy-2-pentenoyl-CoA + Acetyl-CoA (R09839, EC 2.3.1.223). Catalysed by 2-(1,2-epoxy-1,2-dihydrophenyl)acetyl-CoA isomerase: P40_03990, P40_04555, P40_08985, P40_12615, P40_20525, P40_20545.
(7) 5-Carboxy-2-pentenoyl-CoA <=> (3S)-3-Hydroxyadipyl-CoA. 5-Carboxy-2-pentenoyl-CoA + H2O <=> (3S)-3-Hydroxyadipyl-CoA (R06942, EC 4.2.1.17). Catalysed by 3-hydroxyacyl-CoA dehydrogenase / enoyl-CoA hydratase / 3-hydroxybutyryl-CoA epimerase: P40_13525; 3-hydroxyacyl-CoA dehydrogenase / enoyl-CoA hydratase / 3-hydroxybutyryl-CoA epimerase / enoyl-CoA isomerase: fadB (P40_07025).
(8) (3S)-3-Hydroxyadipyl-CoA <=> 3-Oxoadipyl-CoA. (3S)-3-Hydroxyadipyl-CoA + NAD+ <=> 3-Oxoadipyl-CoA + NADH + H+ (R06941, EC 1.1.1.35). Catalysed by 3-hydroxyacyl-CoA dehydrogenase / enoyl-CoA hydratase / 3-hydroxybutyryl-CoA epimerase: P40_13525; 3-hydroxyacyl-CoA dehydrogenase / enoyl-CoA hydratase / 3-hydroxybutyryl-CoA epimerase / enoyl-CoA isomerase: fadB.
(9) 3-Oxoadipyl-CoA <=> Succinyl-CoA. Succinyl-CoA + Acetyl-CoA <=> CoA + 3-Oxoadipyl-CoA (R00829, EC 2.3.1.16, 2.3.1.174). Catalysed by acetyl-CoA acyltransferase: P40_00615, P40_06460, fadA (P40_07020); 3-oxoadipyl-CoA thiolase: P40_04000.

Pentose phosphate pathway (Pentose phosphate cycle) (module M00004, partly present):
(1) beta-D-Glucose 6-phosphate <=> D-Glucono-1,5-lactone 6-phosphate. Reaction R02736 or R10907. No gene is listed for this step.
(2) D-Glucono-1,5-lactone 6-phosphate <=> 6-Phospho-D-gluconate. Reaction R02035. No gene is listed for this step.
(3) 6-Phospho-D-gluconate <=> D-Ribulose 5-phosphate. Reaction R01528 or R10221. No gene is listed for this step.
(4) D-Ribulose 5-phosphate <=> D-Xylulose 5-phosphate. Reaction R01529 (P40_04695), as in step 4 of module M00007.
(5) From the product of step 3: D-Ribulose 5-phosphate <=> D-Ribose 5-phosphate. Reaction R01056 (P40_01320), as in step 5 of module M00007.
(6) D-Ribose 5-phosphate + D-Xylulose 5-phosphate <=> Sedoheptulose 7-phosphate + D-Glyceraldehyde 3-phosphate. Reaction R01641 (P40_01275), as in step 3 of module M00007.
(7) Sedoheptulose 7-phosphate + D-Glyceraldehyde 3-phosphate <=> D-Erythrose 4-phosphate + D-Fructose 6-phosphate. Reaction R08575 (P40_11960), as in step 2 of module M00007.
(8) D-Erythrose 4-phosphate + D-Xylulose 5-phosphate <=> D-Fructose 6-phosphate + D-Glyceraldehyde 3-phosphate. Reaction R01067 (P40_01275), as in step 1 of module M00007.
(9) D-Fructose 6-phosphate <=> alpha-D-Glucose 6-phosphate. alpha-D-Glucose 6-phosphate <=> D-Fructose 6-phosphate (R13199, EC 5.3.1.9). Catalysed by glucose-6-phosphate isomerase: P40_08155.
(10) alpha-D-Glucose 6-phosphate <=> beta-D-Glucose 6-phosphate (R02739, EC 5.3.1.9). Catalysed by glucose-6-phosphate isomerase: P40_08155.

Formaldehyde assimilation, serine pathway (module M00346, partly present):
(1) Glycine <=> L-Serine. 5,10-Methylenetetrahydrofolate + Glycine + H2O <=> Tetrahydrofolate + L-Serine (R00945, EC 2.1.2.1). Catalysed by glycine hydroxymethyltransferase: glyA (P40_03825).
(2) L-Serine <=> Hydroxypyruvate. Reaction R00588. No gene is listed for this step.
(3) Hydroxypyruvate <=> D-Glycerate. D-Glycerate + NAD+ <=> Hydroxypyruvate + NADH + H+ (R01388, EC 1.1.1.29). Catalysed by glycerate dehydrogenase: P40_20265.
(4) D-Glycerate <=> 2-Phospho-D-glycerate. D-Glycerate + ATP <=> 2-Phospho-D-glycerate + ADP (R08572, EC 2.7.1.165). Catalysed by glycerate 2-kinase: P40_20495.
(5) 2-Phospho-D-glycerate <=> Phosphoenolpyruvate. 2-Phospho-D-glycerate <=> Phosphoenolpyruvate + H2O (R00658, EC 4.2.1.11). Catalysed by enolase 1/2/3: eno (P40_09255).
(6) Phosphoenolpyruvate <=> Oxaloacetate. Reaction R00345 (P40_15665), as in step 3 of module M00173.
(7) Oxaloacetate <=> (S)-Malate. Reaction R00342 (P40_11820), as in step 8 of module M00982.
(8) (S)-Malate <=> L-Malyl-CoA. Reaction R01256. No gene is listed for this step.
(9) L-Malyl-CoA <=> Glyoxylate. Reaction R00473. No gene is listed for this step.
(10) Glyoxylate <=> Glycine. Reaction R00588. No gene is listed for this step.

Denitrification, nitrate => nitrogen (module M00529, partly present):
(1) Nitrate <=> Nitrite. Reaction R00798 (narZ, narH, P40_02770, P40_14260), as in step 1 of module M00530.
(2) Nitrite <=> Nitric oxide. Nitric oxide + H2O + Ferricytochrome c <=> Nitrite + Ferrocytochrome c + H+ (R00783, EC 1.7.2.1). Catalysed by nitrite reductase (NO-forming): P40_06210. Alternatively: Nitric oxide + H2O + Oxidized azurin <=> Nitrite + Reduced azurin + H+ (R00785, EC 1.7.2.1). Catalysed by nitrite reductase (NO-forming): P40_06210.
(3) Nitric oxide <=> Nitrous oxide. 2 Nitric oxide + 2 Ferrocytochrome c + 2 H+ <=> Nitrous oxide + 2 Ferricytochrome c + H2O (R00294, EC 1.7.2.5). Catalysed by nitric oxide reductase subunit B: P40_14310.
(4) Nitrous oxide <=> Nitrogen. Nitrogen + 2 Ferricytochrome c + H2O <=> Nitrous oxide + 2 Ferrocytochrome c + 2 H+ (R02804, EC 1.7.2.4). Catalysed by nitrous-oxide reductase: P40_20845.

Assimilatory sulfate reduction, sulfate => H2S (module M00176, partly present):
(1) Sulfate <=> Adenylyl sulfate. ATP + Sulfate <=> Diphosphate + Adenylyl sulfate (R00529, EC 2.7.7.4). Catalysed by sulfate adenylyltransferase: sat (P40_16720).
(2) Adenylyl sulfate <=> 3'-Phosphoadenylyl sulfate. ATP + Adenylyl sulfate <=> ADP + 3'-Phosphoadenylyl sulfate (R00509, EC 2.7.1.25). Catalysed by adenylylsulfate kinase: P40_08060.
(3) 3'-Phosphoadenylyl sulfate <=> Sulfite. Thioredoxin + 3'-Phosphoadenylyl sulfate <=> Thioredoxin disulfide + Sulfite + Adenosine 3',5'-bisphosphate (R02021, EC 1.8.4.8). Catalysed by phosphoadenosine phosphosulfate reductase: P40_06935.
(4) Sulfite <=> Hydrogen sulfide. Hydrogen sulfide + 3 NADP+ + 3 H2O <=> Sulfite + 3 NADPH + 3 H+ (R00858, EC 1.8.1.2). Catalysed by sulfite reductase (NADPH) hemoprotein beta-component: P40_10820, P40_14145.

Dimethylsulfoniopropionate (DMSP) degradation, cleavage pathway, DMSP => acetyl-CoA (module M00991, partly present):
(1) S,S-Dimethyl-beta-propiothetin <=> Dimethyl sulfide + 3-Hydroxypropanoate. Reaction R13452. No gene is listed for this step.
(2) 3-Hydroxypropanoate <=> 3-Oxopropanoate (R13457). Catalysed by 3-hydroxypropionate dehydrogenase: P40_13955.
(3) 3-Oxopropanoate <=> Acetyl-CoA. 3-Oxopropanoate + CoA + NAD+ <=> Acetyl-CoA + CO2 + NADH + H+ (R00705, EC 1.2.1.18, 1.2.1.27). Catalysed by malonate-semialdehyde dehydrogenase (acetylating) / methylmalonate-semialdehyde dehydrogenase: P40_20935. Alternatively: 3-Oxopropanoate + CoA + NADP+ <=> Acetyl-CoA + CO2 + NADPH + H+ (R00706, EC 1.2.1.18). Catalysed by malonate-semialdehyde dehydrogenase (acetylating) / methylmalonate-semialdehyde dehydrogenase: P40_20935.

Dimethylsulfoniopropionate (DMSP) degradation, demethylation pathway, DMSP => methanethiol (module M00990, partly present):
(1) S,S-Dimethyl-beta-propiothetin <=> 3-(Methylthio)propanoate. Reaction R10333. No gene is listed for this step.
(2) 3-(Methylthio)propanoate <=> 3-(Methylthio)propanoyl-CoA. ATP + 3-(Methylthio)propanoate + CoA <=> AMP + Diphosphate + 3-(Methylthio)propanoyl-CoA (R10820, EC 6.2.1.44). Catalysed by 3-(methylthio)propionyl---CoA ligase: P40_01955, P40_09840, P40_14120, P40_20040, P40_20475.
(3) 3-(Methylthio)propanoyl-CoA <=> 3-(Methylthio)acryloyl-CoA. 3-(Methylthio)propanoyl-CoA + Acceptor <=> 3-(Methylthio)acryloyl-CoA + Reduced acceptor (R11130, EC 1.3.99.41). Catalysed by 3-(methylsulfanyl)propanoyl-CoA dehydrogenase: P40_04365, P40_04375, P40_20055, P40_21615.
(4) 3-(Methylthio)acryloyl-CoA <=> Methanethiol + Acetaldehyde. Reaction R10936. No gene is listed for this step.

Further reactions:
Acetyl-CoA <=> Malonyl-CoA. ATP + Acetyl-CoA + HCO3- <=> ADP + Orthophosphate + Malonyl-CoA (R00742, EC 6.4.1.2). Catalysed by acetyl-CoA carboxylase, biotin carboxylase subunit: P40_04855; acetyl-CoA carboxylase carboxyl transferase subunit alpha: P40_09235; acetyl-CoA carboxylase carboxyl transferase subunit beta: P40_12770; acetyl-CoA carboxylase biotin carboxyl carrier protein: P40_04860.
3-Hydroxypropionyl-CoA <=> Propenoyl-CoA. 3-Hydroxypropionyl-CoA <=> Propenoyl-CoA + H2O (R03045, EC 4.2.1.17). Catalysed by 3-hydroxyacyl-CoA dehydrogenase / enoyl-CoA hydratase / 3-hydroxybutyryl-CoA epimerase: P40_13525; 3-hydroxyacyl-CoA dehydrogenase / enoyl-CoA hydratase / 3-hydroxybutyryl-CoA epimerase / enoyl-CoA isomerase: fadB.
Propenoyl-CoA <=> Propanoyl-CoA. Propanoyl-CoA + NADP+ <=> Propenoyl-CoA + NADPH + H+ (R00919, EC 1.3.1.-). Catalysed by acrylyl-CoA reductase (NADPH): P40_10805.
3-Methylfumaryl-CoA <=> (3S)-Citramalyl-CoA. 3-Methylfumaryl-CoA + H2O <=> (3S)-Citramalyl-CoA (R09282, EC 4.2.1.153). Catalysed by 3-methylfumaryl-CoA hydratase: P40_00850.
Crotonoyl-CoA <=> (S)-3-Hydroxybutanoyl-CoA. (S)-3-Hydroxybutanoyl-CoA <=> Crotonoyl-CoA + H2O (R03026, EC 4.2.1.17). Catalysed by 3-hydroxyacyl-CoA dehydrogenase / enoyl-CoA hydratase / 3-hydroxybutyryl-CoA epimerase: P40_13525; 3-hydroxyacyl-CoA dehydrogenase / enoyl-CoA hydratase / 3-hydroxybutyryl-CoA epimerase / enoyl-CoA isomerase: fadB.
(S)-3-Hydroxybutanoyl-CoA <=> Acetoacetyl-CoA. (S)-3-Hydroxybutanoyl-CoA + NAD+ <=> Acetoacetyl-CoA + NADH + H+ (R01975, EC 1.1.1.35). Catalysed by 3-hydroxyacyl-CoA dehydrogenase / enoyl-CoA hydratase / 3-hydroxybutyryl-CoA epimerase: P40_13525; 3-hydroxyacyl-CoA dehydrogenase / enoyl-CoA hydratase / 3-hydroxybutyryl-CoA epimerase / enoyl-CoA isomerase: fadB; 3-hydroxyacyl-CoA dehydrogenase: P40_07825.
Acetoacetyl-CoA <=> Acetyl-CoA. 2 Acetyl-CoA <=> CoA + Acetoacetyl-CoA (R00238, EC 2.3.1.16, 2.3.1.9). Catalysed by acetyl-CoA C-acetyltransferase: P40_03155, P40_03285, P40_06790, P40_07600, P40_09895, P40_13530, P40_14110, P40_15820, P40_18585, P40_20480; acetyl-CoA acyltransferase: P40_00615, P40_06460, fadA.
2-Hydroxymuconate <=> gamma-Oxalocrotonate (R03966, EC 5.3.2.6). Catalysed by 4-oxalocrotonate tautomerase: P40_07535.
2-Hydroxy-2,4-pentadienoate <=> 4-Hydroxy-2-oxopentanoate. 2-Hydroxy-2,4-pentadienoate + H2O <=> 4-Hydroxy-2-oxopentanoate (R02601, EC 4.2.1.80). Catalysed by 2-keto-4-pentenoate hydratase: P40_10440.
2-Hydroxy-5-methyl-cis,cis-muconate <=> 2-Oxo-5-methyl-cis-muconate (R05389, EC 5.3.2.6). Catalysed by 4-oxalocrotonate tautomerase: P40_07535.
Acetoacetyl-CoA <=> (R)-3-Hydroxybutanoyl-CoA. (R)-3-Hydroxybutanoyl-CoA + NADP+ <=> Acetoacetyl-CoA + NADPH + H+ (R01977, EC 1.1.1.36). Catalysed by acetoacetyl-CoA reductase: P40_20060.
(R)-3-Hydroxybutanoyl-CoA <=> Crotonoyl-CoA. (R)-3-Hydroxybutanoyl-CoA <=> Crotonoyl-CoA + H2O (R03027, EC 4.2.1.55). Catalysed by 3-hydroxybutyryl-CoA dehydratase: P40_20070.
Oxaloacetate + Acetyl-CoA <=> Citrate. Citrate + CoA <=> Acetyl-CoA + H2O + Oxaloacetate (R00351, EC 2.3.3.1, 2.3.3.5). Catalysed by citrate synthase: P40_07960, gltA (P40_12995); 2-methylcitrate synthase: P40_11340.
Isocitrate <=> Oxalosuccinate. Isocitrate + NADP+ <=> Oxalosuccinate + NADPH + H+ (R01899, EC 1.1.1.42). Catalysed by isocitrate dehydrogenase: P40_09425.
Oxalosuccinate <=> 2-Oxoglutarate. Oxalosuccinate <=> 2-Oxoglutarate + CO2 (R00268, EC 1.1.1.42). Catalysed by isocitrate dehydrogenase: P40_09425.
2-Oxoglutarate <=> L-Glutamate. L-Glutamate + NADP+ + H2O <=> 2-Oxoglutarate + Ammonia + NADPH + H+ (R00248, EC 1.4.1.13, 1.4.1.4). Catalysed by glutamate dehydrogenase (NADP+): P40_21645; glutamate synthase (NADPH) large chain: gltB (P40_19300); glutamate synthase (NADPH) small chain: P40_19295.
5-Oxopentanoate <=> Glutarate. 5-Oxopentanoate + NAD+ + H2O <=> Glutarate + NADH + H+ (R02401, EC 1.2.1.20). Catalysed by succinate-semialdehyde dehydrogenase / glutarate-semialdehyde dehydrogenase: gabD (P40_12035), gabD (P40_15455), gabD (P40_17205), gabD (P40_20050).
Glutarate <=> Glutaryl-CoA. Glutarate + Succinyl-CoA <=> Glutaryl-CoA + Succinate (R13035, EC 2.8.3.-). Catalysed by glutaryl-CoA transferase: P40_06310.
Glutaryl-CoA <=> Crotonoyl-CoA. Glutaryl-CoA + Electron-transferring flavoprotein <=> Crotonoyl-CoA + Reduced electron-transferring flavoprotein + CO2 (R02488, EC 1.3.8.6). Catalysed by glutaryl-CoA dehydrogenase: P40_06305.
D-Lysine <=> 6-Amino-2-oxohexanoate (R13034). Catalysed by D-lysine oxidase: P40_06040.
trans-Cinnamate <=> cis-3-(3-Carboxyethenyl)-3,5-cyclohexadiene-1,2-diol. trans-Cinnamate + Oxygen + NADH + H+ <=> cis-3-(3-Carboxyethenyl)-3,5-cyclohexadiene-1,2-diol + NAD+ (R06783, EC 1.14.12.19). Catalysed by 3-phenylpropionate/trans-cinnamate dioxygenase ferredoxin reductase component: P40_09940.
Acetate <=> Acetyl-CoA. ATP + Acetate + CoA <=> AMP + Diphosphate + Acetyl-CoA (R00235, EC 6.2.1.1). Catalysed by acetyl-CoA synthetase: P40_02460, P40_18560.
10-Formyltetrahydrofolate <=> 5,10-Methenyltetrahydrofolate. 5,10-Methenyltetrahydrofolate + H2O <=> 10-Formyltetrahydrofolate + H+ (R01655, EC 3.5.4.9). Catalysed by methylenetetrahydrofolate dehydrogenase (NADP+) / methenyltetrahydrofolate cyclohydrolase: P40_11470.
5,10-Methenyltetrahydrofolate <=> 5,10-Methylenetetrahydrofolate. 5,10-Methylenetetrahydrofolate + NADP+ <=> 5,10-Methenyltetrahydrofolate + NADPH (R01220, EC 1.5.1.5). Catalysed by methylenetetrahydrofolate dehydrogenase (NADP+) / methenyltetrahydrofolate cyclohydrolase: P40_11470.
5,10-Methylenetetrahydrofolate <=> 5-Methyltetrahydrofolate. 5-Methyltetrahydrofolate + NAD+ <=> 5,10-Methylenetetrahydrofolate + NADH + H+ (R07168, EC 1.5.1.54). Catalysed by methylenetetrahydrofolate reductase (NADH): P40_01250.
(2R)-O-Phospho-3-sulfolactate <=> (2R)-3-Sulfolactate. (2R)-O-Phospho-3-sulfolactate + H2O <=> (2R)-3-Sulfolactate + Orthophosphate (R05789, EC 3.1.3.71). Catalysed by 2-phosphosulfolactate phosphatase: P40_19270.
(2R)-3-Sulfolactate <=> 3-Sulfopyruvate. (2R)-3-Sulfolactate + NAD+ <=> 3-Sulfopyruvate + NADH + H+ (R07136, EC 1.1.1.37). Catalysed by malate dehydrogenase: P40_11820.
D-Fructose 6-phosphate <=> D-Fructose 1,6-bisphosphate. ATP + D-Fructose 6-phosphate <=> ADP + D-Fructose 1,6-bisphosphate (R00756, EC 2.7.1.11). Catalysed by ATP-dependent phosphofructokinase / diphosphate-dependent phosphofructokinase: P40_04990.
Oxaloacetate <=> Phosphoenolpyruvate. ATP + Oxaloacetate <=> ADP + Phosphoenolpyruvate + CO2 (R00341, EC 4.1.1.49). Catalysed by phosphoenolpyruvate carboxykinase (ATP): P40_02515.
(S)-Malate <=> Pyruvate + CO2. (S)-Malate + NADP+ <=> Pyruvate + CO2 + NADPH + H+ (R00216, EC 1.1.1.40). Catalysed by malate dehydrogenase (oxaloacetate-decarboxylating)(NADP+): P40_07885, P40_19360.
N(alpha)-Acetyl-L-2,4-diaminobutyrate <=> L-2,4-Diaminobutanoate. N(alpha)-Acetyl-L-2,4-diaminobutyrate + H2O <=> L-2,4-Diaminobutanoate + Acetate (R09801, EC 3.5.1.125). Catalysed by N2-acetyl-L-2,4-diaminobutanoate deacetylase: P40_00825.
Thiosulfate <=> Tetrathionate. 2 Thiosulfate + 2 Ferricytochrome c <=> Tetrathionate + 2 Ferrocytochrome c (R00029, EC 1.8.2.2). Catalysed by thiosulfate dehydrogenase: P40_06455.
Thiosulfate <=> Sulfate. Thiosulfate + 5 H2O + 8 Ferricytochrome c <=> 2 Sulfate + 8 Ferrocytochrome c + 10 H+ (R10151). Catalysed by sulfur-oxidizing protein SoxY: P40_07735.
Acetaldehyde <=> Acetate. Acetaldehyde + NAD+ + H2O <=> Acetate + NADH + H+ (R00710, EC 1.2.1.3). Catalysed by aldehyde dehydrogenase (NAD+): P40_07680.
Acetate <=> Acetyl-CoA. ATP + Acetate + CoA <=> ADP + Acetyl-CoA + Orthophosphate (R00229, EC 6.2.1.13). Catalysed by acetate---CoA ligase (ADP-forming): P40_07920, P40_11645, P40_13490.
Acetaldehyde <=> Acetate. Acetaldehyde + NADP+ + H2O <=> Acetate + NADPH + H+ (R00711, EC 1.2.1.-). Catalysed by aldehyde dehydrogenase: P40_07745.
Glycolate <=> Glyoxylate. Glycolate + NAD+ <=> Glyoxylate + NADH + H+ (R00717, EC 1.1.1.29). Catalysed by glycerate dehydrogenase: P40_20265.
(S)-Malate <=> Glyoxylate. (S)-Malate + CoA <=> Acetyl-CoA + H2O + Glyoxylate (R00472, EC 2.3.3.9). Catalysed by malate synthase: P40_09340.
Pyruvate <=> Acetyl-CoA. Pyruvate + CoA + NAD+ <=> Acetyl-CoA + CO2 + NADH + H+ (R00209, EC 1.2.1.104). Catalysed by pyruvate dehydrogenase E1 component: aceE (P40_16305); dihydrolipoyl dehydrogenase: P40_12960; pyruvate dehydrogenase E2 component (dihydrolipoyllysine-residue acetyltransferase): P40_16300.
Pyruvate + Succinate semialdehyde <=> 2,4-Dihydroxyhept-2-enedioate. Succinate semialdehyde + Pyruvate <=> 2,4-Dihydroxyhept-2-enedioate (R01647, EC 4.1.2.52). Catalysed by 4-hydroxy-2-oxoheptanedioate aldolase: P40_15445.
Succinate semialdehyde <=> Succinate. Succinate semialdehyde + NAD+ + H2O <=> Succinate + NADH + H+ (R00713, EC 1.2.1.16). Catalysed by succinate-semialdehyde dehydrogenase / glutarate-semialdehyde dehydrogenase: gabD.
Succinate semialdehyde <=> Succinate. Succinate semialdehyde + NADP+ + H2O <=> Succinate + NADPH + H+ (R00714, EC 1.2.1.16, 1.2.1.79). Catalysed by succinate-semialdehyde dehydrogenase / glutarate-semialdehyde dehydrogenase: gabD.
Adipyl-CoA <=> 5-Carboxy-2-pentenoyl-CoA. Adipyl-CoA + FAD <=> 5-Carboxy-2-pentenoyl-CoA + FADH2 (R06943, EC 1.3.99.-). Catalysed by acyl-CoA dehydrogenase: P40_01845.
L-Glutamate <=> L-Glutamine. 2 L-Glutamate + NADP+ <=> L-Glutamine + 2-Oxoglutarate + NADPH + H+ (R00114, EC 1.4.1.13). Catalysed by glutamate synthase (NADPH) large chain: gltB; glutamate synthase (NADPH) small chain: P40_19295.
2-Oxoglutarate <=> Succinyl-CoA. 2-Oxoglutarate + CoA + NAD+ <=> Succinyl-CoA + CO2 + NADH + H+ (R08549, EC 1.2.1.105). Catalysed by 2-oxoglutarate dehydrogenase E1 component: P40_12970; dihydrolipoyl dehydrogenase: P40_12960; 2-oxoglutarate dehydrogenase E2 component (dihydrolipoamide succinyltransferase): P40_12965.
4-Aminobutanoate <=> Succinate semialdehyde. 4-Aminobutanoate + 2-Oxoglutarate <=> Succinate semialdehyde + L-Glutamate (R01648, EC 2.6.1.19). Catalysed by 4-aminobutyrate aminotransferase: P40_17215.
L-Glutamate <=> L-Glutamyl-tRNA(Glu). tRNA(Glu) + L-Glutamate + ATP <=> L-Glutamyl-tRNA(Glu) + Diphosphate + AMP (R05578, EC 6.1.1.17). Catalysed by glutamyl-tRNA synthetase: P40_11935.
L-Glutamyl-tRNA(Glu) <=> (S)-4-Amino-5-oxopentanoate. L-Glutamyl-tRNA(Glu) + NADPH + H+ <=> (S)-4-Amino-5-oxopentanoate + tRNA(Glu) + NADP+ (R04109, EC 1.2.1.70). Catalysed by glutamyl-tRNA reductase: P40_17055.
(S)-4-Amino-5-oxopentanoate <=> 5-Aminolevulinate. 5-Aminolevulinate <=> (S)-4-Amino-5-oxopentanoate (R02272, EC 5.4.3.8). Catalysed by glutamate-1-semialdehyde 2,1-aminomutase: P40_18455.
